Phosphonate and phosphinate metabolism in Collinsella intestinalis (metagenomic species pangenome msp_0946)
Subsystem of Gut microbiome atlas model msp_0946, a genome-scale metabolic model of Collinsella intestinalis (metagenomic species pangenome msp_0946). It holds 4 reactions.
The model file names no subsystems; reactions are grouped by the subsystem or pathway that their identifiers have in BiGG, VMH, KEGG or MetaCyc, so a group may be only a fragment of its pathway.

1. Phosphoenolpyruvate 2,3-phosphonomutase, EC 5.4.2.9
   Phosphoenolpyruvate -> H+ + 3-Phosphonopyruvate  (cytosol)

2. CTP:choline-phosphate cytidylyltransferase, EC 2.7.7.15
   CTP + H+ + 2-Trimethylaminoethylphosphonate <-> PPi + CMP-2-trimethylaminoethylphosphonate  (cytosol)

3. (2-Aminoethyl)phosphonate:pyruvate aminotransferase, EC 2.6.1.37
   Pyruvate + Ciliatine <-> L-Alanine + Phosphonoacetaldehyde  (cytosol)

4. acetyl-CoA:demethylphosphinothricin N-acetyltransferase, EC 2.3.1.-, 2.3.1.183
   Acetyl-CoA + Demethylphosphinothricin <-> CoA + N-Adpt  (cytosol)